AGORA2 Yersinia enterocolitica subsp palearctica Y11: O-glycan degradation
Organism: Yersinia enterocolitica subsp palearctica Y11
5 reactions and 4 genes.

1. GD1b synthase
   CMP-N-acetyl-beta-neuraminate(2-) + ganglioside GM1 <-> CMP + GD1b + H+  (cytosol)
   Genes: ispA or ispA

2. GD2 synthase
   N-Acetyl-D-galactosaminyl-1,4-beta-N-acetylneuraminyl-2,3-alpha-D- galactosyl-1,4-beta-D-glucosylceramide + CMP-N-acetyl-beta-neuraminate(2-) <-> CMP + GD2 + H+  (cytosol)
   Genes: ispA or ispA

3. GQ1 synthase
   CMP-N-acetyl-beta-neuraminate(2-) + GT1a <-> CMP + GQ1 + H+  (cytosol)
   Genes: ispA or ispA

4. GT1b synthase
   CMP-N-acetyl-beta-neuraminate(2-) + N-acetylneuraminosyl-D-galactosyl-N-acetyl-D-galactosaminyl-(N-acetylneuraminosyl)-D-galactosyl-D-glucosylceramide dianion <-> CMP + GT1b + H+  (cytosol)
   Genes: ispA or ispA

5. Sialidase, Cytosol (Neu2)
   GT1b + H2O -> N-acetylneuraminate + GD1b  (cytosol)
   Genes: Y11_RS20005 or Y11_RS14550 or Y11_RS00775

Genes: ispA, Y11_RS20005, Y11_RS14550, Y11_RS00775